A KEGG organism pathway
Organism: Francisella opportunistica (Prokaryotes > Bacteria > other Gammaproteobacteria > Francisella)
The steps and any description are KEGG's general ones. This genome's genes are matched to them by orthology.

## Reaction sequence 1
(1) Acetyl-[acyl-carrier protein] + Malonyl-[acyl-carrier protein] => Acetoacetyl-[acp]. Acetyl-[acyl-carrier protein] + Malonyl-[acyl-carrier protein] <=> Acetoacetyl-[acp] + CO2 + Acyl-carrier protein (R04355, EC 2.3.1.179). Catalysed by 3-oxoacyl-[acyl-carrier-protein] synthase II: fabF (CGC45_02260).
(2) Acetoacetyl-[acp] => (3R)-3-Hydroxybutanoyl-[acyl-carrier protein]. (3R)-3-Hydroxybutanoyl-[acyl-carrier protein] + NADP+ <=> Acetoacetyl-[acp] + NADPH + H+ (R04533, EC 1.1.1.100). Catalysed by 3-oxoacyl-[acyl-carrier protein] reductase: fabG (CGC45_02270).
(3) (3R)-3-Hydroxybutanoyl-[acyl-carrier protein] => But-2-enoyl-[acyl-carrier protein]. (3R)-3-Hydroxybutanoyl-[acyl-carrier protein] <=> But-2-enoyl-[acyl-carrier protein] + H2O (R04428, EC 4.2.1.59). Catalysed by 3-hydroxyacyl-[acyl-carrier-protein] dehydratase: fabZ (CGC45_01535).
(4) But-2-enoyl-[acyl-carrier protein] => Butyryl-[acp]. Butyryl-[acp] + NAD+ <=> But-2-enoyl-[acyl-carrier protein] + NADH + H+ (R04429, EC 1.3.1.9). Catalysed by enoyl-[acyl-carrier protein] reductase I: CGC45_03005. Alternatively: Butyryl-[acp] + NADP+ <=> But-2-enoyl-[acyl-carrier protein] + NADPH + H+ (R04430, EC 1.3.1.10). Catalysed by enoyl-[acyl-carrier protein] reductase I: CGC45_03005.
(5) Butyryl-[acp] + Malonyl-[acyl-carrier protein] => 3-Oxohexanoyl-[acp]. Butyryl-[acp] + Malonyl-[acyl-carrier protein] <=> 3-Oxohexanoyl-[acp] + CO2 + Acyl-carrier protein (R04952, EC 2.3.1.179). Catalysed by 3-oxoacyl-[acyl-carrier-protein] synthase II: fabF.
(6) 3-Oxohexanoyl-[acp] => (3R)-3-Hydroxyhexanoyl-[acyl-carrier protein]. (3R)-3-Hydroxyhexanoyl-[acyl-carrier protein] + NADP+ <=> 3-Oxohexanoyl-[acp] + NADPH + H+ (R04953, EC 1.1.1.100). Catalysed by 3-oxoacyl-[acyl-carrier protein] reductase: fabG.
(7) (3R)-3-Hydroxyhexanoyl-[acyl-carrier protein] => trans-Hex-2-enoyl-[acp]. (3R)-3-Hydroxyhexanoyl-[acyl-carrier protein] <=> trans-Hex-2-enoyl-[acp] + H2O (R04954, EC 4.2.1.59). Catalysed by 3-hydroxyacyl-[acyl-carrier-protein] dehydratase: fabZ.
(8) trans-Hex-2-enoyl-[acp] => Hexanoyl-[acp]. Hexanoyl-[acp] + NAD+ <=> trans-Hex-2-enoyl-[acp] + NADH + H+ (R04955, EC 1.3.1.9). Catalysed by enoyl-[acyl-carrier protein] reductase I: CGC45_03005. Alternatively: Hexanoyl-[acp] + NADP+ <=> trans-Hex-2-enoyl-[acp] + NADPH + H+ (R04956, EC 1.3.1.10). Catalysed by enoyl-[acyl-carrier protein] reductase I: CGC45_03005.
(9) Hexanoyl-[acp] + Malonyl-[acyl-carrier protein] => 3-Oxooctanoyl-[acp]. Hexanoyl-[acp] + Malonyl-[acyl-carrier protein] <=> 3-Oxooctanoyl-[acp] + CO2 + Acyl-carrier protein (R04957, EC 2.3.1.179). Catalysed by 3-oxoacyl-[acyl-carrier-protein] synthase II: fabF.
(10) 3-Oxooctanoyl-[acp] => (3R)-3-Hydroxyoctanoyl-[acyl-carrier protein]. (3R)-3-Hydroxyoctanoyl-[acyl-carrier protein] + NADP+ <=> 3-Oxooctanoyl-[acp] + NADPH + H+ (R04536, EC 1.1.1.100). Catalysed by 3-oxoacyl-[acyl-carrier protein] reductase: fabG.
(11) (3R)-3-Hydroxyoctanoyl-[acyl-carrier protein] => trans-Oct-2-enoyl-[acp]. (3R)-3-Hydroxyoctanoyl-[acyl-carrier protein] <=> trans-Oct-2-enoyl-[acp] + H2O (R04537, EC 4.2.1.59). Catalysed by 3-hydroxyacyl-[acyl-carrier-protein] dehydratase: fabZ.
(12) trans-Oct-2-enoyl-[acp] => Octanoyl-[acp]. Octanoyl-[acp] + NAD+ <=> trans-Oct-2-enoyl-[acp] + NADH + H+ (R04958, EC 1.3.1.9). Catalysed by enoyl-[acyl-carrier protein] reductase I: CGC45_03005. Alternatively: Octanoyl-[acp] + NADP+ <=> trans-Oct-2-enoyl-[acp] + NADPH + H+ (R04959, EC 1.3.1.10). Catalysed by enoyl-[acyl-carrier protein] reductase I: CGC45_03005.
(13) Octanoyl-[acp] + Malonyl-[acyl-carrier protein] => 3-Oxodecanoyl-[acp]. Octanoyl-[acp] + Malonyl-[acyl-carrier protein] <=> 3-Oxodecanoyl-[acp] + CO2 + Acyl-carrier protein (R04960, EC 2.3.1.179). Catalysed by 3-oxoacyl-[acyl-carrier-protein] synthase II: fabF.
(14) 3-Oxodecanoyl-[acp] => (3R)-3-Hydroxydecanoyl-[acyl-carrier protein]. (3R)-3-Hydroxydecanoyl-[acyl-carrier protein] + NADP+ <=> 3-Oxodecanoyl-[acp] + NADPH (R04534, EC 1.1.1.100). Catalysed by 3-oxoacyl-[acyl-carrier protein] reductase: fabG.
(15) (3R)-3-Hydroxydecanoyl-[acyl-carrier protein] => trans-Dec-2-enoyl-[acp]. (3R)-3-Hydroxydecanoyl-[acyl-carrier protein] <=> trans-Dec-2-enoyl-[acp] + H2O (R04535, EC 4.2.1.59). Catalysed by 3-hydroxyacyl-[acyl-carrier-protein] dehydratase: fabZ.
(16) trans-Dec-2-enoyl-[acp] => Decanoyl-[acp]. Decanoyl-[acp] + NAD+ <=> trans-Dec-2-enoyl-[acp] + NADH + H+ (R04961, EC 1.3.1.9). Catalysed by enoyl-[acyl-carrier protein] reductase I: CGC45_03005. Alternatively: Decanoyl-[acp] + NADP+ <=> trans-Dec-2-enoyl-[acp] + NADPH + H+ (R04962, EC 1.3.1.10). Catalysed by enoyl-[acyl-carrier protein] reductase I: CGC45_03005.
(17) Decanoyl-[acp] + Malonyl-[acyl-carrier protein] => 3-Oxododecanoyl-[acp]. Decanoyl-[acp] + Malonyl-[acyl-carrier protein] <=> 3-Oxododecanoyl-[acp] + CO2 + Acyl-carrier protein (R04963, EC 2.3.1.179). Catalysed by 3-oxoacyl-[acyl-carrier-protein] synthase II: fabF.
(18) 3-Oxododecanoyl-[acp] => (3R)-3-Hydroxydodecanoyl-[acyl-carrier protein]. (3R)-3-Hydroxydodecanoyl-[acyl-carrier protein] + NADP+ <=> 3-Oxododecanoyl-[acp] + NADPH + H+ (R04964, EC 1.1.1.100). Catalysed by 3-oxoacyl-[acyl-carrier protein] reductase: fabG.
(19) (3R)-3-Hydroxydodecanoyl-[acyl-carrier protein] => trans-Dodec-2-enoyl-[acp]. (3R)-3-Hydroxydodecanoyl-[acyl-carrier protein] <=> trans-Dodec-2-enoyl-[acp] + H2O (R04965, EC 4.2.1.59). Catalysed by 3-hydroxyacyl-[acyl-carrier-protein] dehydratase: fabZ.
(20) trans-Dodec-2-enoyl-[acp] => Dodecanoyl-[acyl-carrier protein]. Dodecanoyl-[acyl-carrier protein] + NAD+ <=> trans-Dodec-2-enoyl-[acp] + NADH + H+ (R04724, EC 1.3.1.9). Catalysed by enoyl-[acyl-carrier protein] reductase I: CGC45_03005. Alternatively: Dodecanoyl-[acyl-carrier protein] + NADP+ <=> trans-Dodec-2-enoyl-[acp] + NADPH + H+ (R04725, EC 1.3.1.10). Catalysed by enoyl-[acyl-carrier protein] reductase I: CGC45_03005.
(21) Dodecanoyl-[acyl-carrier protein] + Malonyl-[acyl-carrier protein] => 3-Oxotetradecanoyl-[acp]. Dodecanoyl-[acyl-carrier protein] + Malonyl-[acyl-carrier protein] <=> 3-Oxotetradecanoyl-[acp] + CO2 + Acyl-carrier protein (R04726, EC 2.3.1.179). Catalysed by 3-oxoacyl-[acyl-carrier-protein] synthase II: fabF.
(22) 3-Oxotetradecanoyl-[acp] => (3R)-3-Hydroxytetradecanoyl-[acyl-carrier protein]. (3R)-3-Hydroxytetradecanoyl-[acyl-carrier protein] + NADP+ <=> 3-Oxotetradecanoyl-[acp] + NADPH + H+ (R04566, EC 1.1.1.100). Catalysed by 3-oxoacyl-[acyl-carrier protein] reductase: fabG.
(23) (3R)-3-Hydroxytetradecanoyl-[acyl-carrier protein] => trans-Tetradec-2-enoyl-[acp]. (3R)-3-Hydroxytetradecanoyl-[acyl-carrier protein] <=> trans-Tetradec-2-enoyl-[acp] + H2O (R04568, EC 4.2.1.59). Catalysed by 3-hydroxyacyl-[acyl-carrier-protein] dehydratase: fabZ.
(24) trans-Tetradec-2-enoyl-[acp] => Tetradecanoyl-[acp]. Tetradecanoyl-[acp] + NAD+ <=> trans-Tetradec-2-enoyl-[acp] + NADH + H+ (R04966, EC 1.3.1.9). Catalysed by enoyl-[acyl-carrier protein] reductase I: CGC45_03005. Alternatively: Tetradecanoyl-[acp] + NADP+ <=> trans-Tetradec-2-enoyl-[acp] + NADPH + H+ (R04967, EC 1.3.1.10). Catalysed by enoyl-[acyl-carrier protein] reductase I: CGC45_03005.
(25) Tetradecanoyl-[acp] + Malonyl-[acyl-carrier protein] => 3-Oxohexadecanoyl-[acp]. Tetradecanoyl-[acp] + Malonyl-[acyl-carrier protein] <=> 3-Oxohexadecanoyl-[acp] + CO2 + Acyl-carrier protein (R04968, EC 2.3.1.179). Catalysed by 3-oxoacyl-[acyl-carrier-protein] synthase II: fabF.
(26) 3-Oxohexadecanoyl-[acp] => (3R)-3-Hydroxypalmitoyl-[acyl-carrier protein]. (3R)-3-Hydroxypalmitoyl-[acyl-carrier protein] + NADP+ <=> 3-Oxohexadecanoyl-[acp] + NADPH + H+ (R04543, EC 1.1.1.100). Catalysed by 3-oxoacyl-[acyl-carrier protein] reductase: fabG.
(27) (3R)-3-Hydroxypalmitoyl-[acyl-carrier protein] => trans-Hexadec-2-enoyl-[acp]. (3R)-3-Hydroxypalmitoyl-[acyl-carrier protein] <=> trans-Hexadec-2-enoyl-[acp] + H2O (R04544, EC 4.2.1.59). Catalysed by 3-hydroxyacyl-[acyl-carrier-protein] dehydratase: fabZ.
(28) trans-Hexadec-2-enoyl-[acp] => Hexadecanoyl-[acp]. Hexadecanoyl-[acp] + NAD+ <=> trans-Hexadec-2-enoyl-[acp] + NADH + H+ (R04969, EC 1.3.1.9). Catalysed by enoyl-[acyl-carrier protein] reductase I: CGC45_03005. Alternatively: Hexadecanoyl-[acp] + NADP+ <=> trans-Hexadec-2-enoyl-[acp] + NADPH + H+ (R04970, EC 1.3.1.10). Catalysed by enoyl-[acyl-carrier protein] reductase I: CGC45_03005.

## Reaction sequence 2 (genes listed for only part of it)
(1) Acetyl-CoA => Malonyl-CoA. ATP + Acetyl-CoA + HCO3- <=> ADP + Orthophosphate + Malonyl-CoA (R00742, EC 6.4.1.2). Catalysed by acetyl-CoA carboxylase, biotin carboxylase subunit: accC (CGC45_06185); acetyl-CoA carboxylase carboxyl transferase subunit alpha: CGC45_01365; acetyl-CoA carboxylase carboxyl transferase subunit beta: CGC45_01235; acetyl-CoA carboxylase biotin carboxyl carrier protein: accB (CGC45_06190).
(2) Malonyl-CoA => Malonyl-[acyl-carrier protein]. Malonyl-CoA + Acyl-carrier protein <=> CoA + Malonyl-[acyl-carrier protein] (R01626, EC 2.3.1.39). Catalysed by [acyl-carrier-protein] S-malonyltransferase: fabD (CGC45_02275).
(3) From the substrate of step 1: Acetyl-CoA => Acetyl-[acyl-carrier protein]. Reaction R01624. No gene is listed for this step.
(4) Acetyl-[acyl-carrier protein] + Malonyl-[acyl-carrier protein] => Acetoacetyl-[acp]. Reaction R04355 (fabF), as in step 1 of reaction sequence 1.
Alternative to steps 3-4: Acetyl-CoA + Malonyl-[acyl-carrier protein] => Acetoacetyl-[acp]. Acetyl-CoA + Malonyl-[acyl-carrier protein] <=> Acetoacetyl-[acp] + CoA + CO2 (R10707, EC 2.3.1.180). Catalysed by 3-oxoacyl-[acyl-carrier-protein] synthase III: CGC45_02280.

## Reaction sequence 3 (genes listed for only part of it)
(1) Palmitoyl-CoA => trans-Hexadec-2-enoyl-CoA. Palmitoyl-CoA + FAD <=> trans-Hexadec-2-enoyl-CoA + FADH2 (R01279, EC 1.3.99.-). Catalysed by acyl-CoA dehydrogenase: fadE (CGC45_01705).
(2) trans-Hexadec-2-enoyl-CoA <=> (S)-3-Hydroxyhexadecanoyl-CoA. Reaction R04738. No gene is listed for this step.
(3) (S)-3-Hydroxyhexadecanoyl-CoA <=> 3-Oxopalmitoyl-CoA. (S)-3-Hydroxyhexadecanoyl-CoA + NAD+ <=> 3-Oxopalmitoyl-CoA + NADH + H+ (R04737, EC 1.1.1.35). Catalysed by 3-hydroxyacyl-CoA dehydrogenase: CGC45_01700.
(4) 3-Oxopalmitoyl-CoA <=> Tetradecanoyl-CoA + Acetyl-CoA. Tetradecanoyl-CoA + Acetyl-CoA <=> CoA + 3-Oxopalmitoyl-CoA (R03991, EC 2.3.1.16). Catalysed by acetyl-CoA acyltransferase: CGC45_01695.
(5) Tetradecanoyl-CoA => trans-Tetradec-2-enoyl-CoA. Tetradecanoyl-CoA + FAD <=> trans-Tetradec-2-enoyl-CoA + FADH2 (R03990, EC 1.3.99.-). Catalysed by acyl-CoA dehydrogenase: fadE.
(6) trans-Tetradec-2-enoyl-CoA <=> (S)-3-Hydroxytetradecanoyl-CoA. Reaction R04740. No gene is listed for this step.
(7) (S)-3-Hydroxytetradecanoyl-CoA <=> 3-Oxotetradecanoyl-CoA. (S)-3-Hydroxytetradecanoyl-CoA + NAD+ <=> 3-Oxotetradecanoyl-CoA + NADH (R04739, EC 1.1.1.35). Catalysed by 3-hydroxyacyl-CoA dehydrogenase: CGC45_01700.
(8) 3-Oxotetradecanoyl-CoA <=> Lauroyl-CoA + Acetyl-CoA. Lauroyl-CoA + Acetyl-CoA <=> CoA + 3-Oxotetradecanoyl-CoA (R03858, EC 2.3.1.16). Catalysed by acetyl-CoA acyltransferase: CGC45_01695.
(9) Lauroyl-CoA => 2-trans-Dodecenoyl-CoA. Lauroyl-CoA + FAD <=> 2-trans-Dodecenoyl-CoA + FADH2 (R03857, EC 1.3.99.-). Catalysed by acyl-CoA dehydrogenase: fadE.
(10) 2-trans-Dodecenoyl-CoA <=> (S)-3-Hydroxydodecanoyl-CoA. Reaction R04170. No gene is listed for this step.
(11) (S)-3-Hydroxydodecanoyl-CoA <=> 3-Oxododecanoyl-CoA. (S)-3-Hydroxydodecanoyl-CoA + NAD+ <=> 3-Oxododecanoyl-CoA + NADH + H+ (R04741, EC 1.1.1.35). Catalysed by 3-hydroxyacyl-CoA dehydrogenase: CGC45_01700.
(12) 3-Oxododecanoyl-CoA <=> Decanoyl-CoA + Acetyl-CoA. Decanoyl-CoA + Acetyl-CoA <=> CoA + 3-Oxododecanoyl-CoA (R04742, EC 2.3.1.16). Catalysed by acetyl-CoA acyltransferase: CGC45_01695.
(13) Decanoyl-CoA => trans-Dec-2-enoyl-CoA. Decanoyl-CoA + FAD <=> trans-Dec-2-enoyl-CoA + FADH2 (R04754, EC 1.3.99.-). Catalysed by acyl-CoA dehydrogenase: fadE.
(14) trans-Dec-2-enoyl-CoA <=> (S)-Hydroxydecanoyl-CoA. Reaction R04744. No gene is listed for this step.
(15) (S)-Hydroxydecanoyl-CoA <=> 3-Oxodecanoyl-CoA. (S)-Hydroxydecanoyl-CoA + NAD+ <=> 3-Oxodecanoyl-CoA + NADH + H+ (R04743, EC 1.1.1.35). Catalysed by 3-hydroxyacyl-CoA dehydrogenase: CGC45_01700.
(16) 3-Oxodecanoyl-CoA <=> Octanoyl-CoA + Acetyl-CoA. Octanoyl-CoA + Acetyl-CoA <=> CoA + 3-Oxodecanoyl-CoA (R03778, EC 2.3.1.16). Catalysed by acetyl-CoA acyltransferase: CGC45_01695.
(17) Octanoyl-CoA => trans-Oct-2-enoyl-CoA. Octanoyl-CoA + FAD <=> trans-Oct-2-enoyl-CoA + FADH2 (R03777, EC 1.3.99.-). Catalysed by acyl-CoA dehydrogenase: fadE.
(18) trans-Oct-2-enoyl-CoA <=> (S)-3-Hydroxyoctanoyl-CoA. Reaction R04746. No gene is listed for this step.
(19) (S)-3-Hydroxyoctanoyl-CoA <=> 3-Oxooctanoyl-CoA. (S)-3-Hydroxyoctanoyl-CoA + NAD+ <=> 3-Oxooctanoyl-CoA + NADH + H+ (R04745, EC 1.1.1.35). Catalysed by 3-hydroxyacyl-CoA dehydrogenase: CGC45_01700.
(20) 3-Oxooctanoyl-CoA <=> Hexanoyl-CoA + Acetyl-CoA. Hexanoyl-CoA + Acetyl-CoA <=> CoA + 3-Oxooctanoyl-CoA (R04747, EC 2.3.1.16). Catalysed by acetyl-CoA acyltransferase: CGC45_01695.
(21) Hexanoyl-CoA => trans-Hex-2-enoyl-CoA. Hexanoyl-CoA + FAD <=> trans-Hex-2-enoyl-CoA + FADH2 (R04751, EC 1.3.99.-). Catalysed by acyl-CoA dehydrogenase: fadE.
(22) trans-Hex-2-enoyl-CoA <=> (S)-Hydroxyhexanoyl-CoA. Reaction R04749. No gene is listed for this step.
(23) (S)-Hydroxyhexanoyl-CoA <=> 3-Oxohexanoyl-CoA. (S)-Hydroxyhexanoyl-CoA + NAD+ <=> 3-Oxohexanoyl-CoA + NADH + H+ (R04748, EC 1.1.1.35). Catalysed by 3-hydroxyacyl-CoA dehydrogenase: CGC45_01700.
(24) 3-Oxohexanoyl-CoA <=> Butanoyl-CoA + Acetyl-CoA. Acetyl-CoA + Butanoyl-CoA <=> CoA + 3-Oxohexanoyl-CoA (R01177, EC 2.3.1.16). Catalysed by acetyl-CoA acyltransferase: CGC45_01695.
(25) Butanoyl-CoA <=> Crotonoyl-CoA. Butanoyl-CoA + FAD <=> FADH2 + Crotonoyl-CoA (R01175, EC 1.3.99.-). Catalysed by acyl-CoA dehydrogenase: fadE.
(26) Crotonoyl-CoA <=> (S)-3-Hydroxybutanoyl-CoA. Reaction R03026. No gene is listed for this step.
(27) (S)-3-Hydroxybutanoyl-CoA <=> Acetoacetyl-CoA. (S)-3-Hydroxybutanoyl-CoA + NAD+ <=> Acetoacetyl-CoA + NADH + H+ (R01975, EC 1.1.1.35). Catalysed by 3-hydroxyacyl-CoA dehydrogenase: CGC45_01700.
(28) Acetoacetyl-CoA <=> Acetyl-CoA. 2 Acetyl-CoA <=> CoA + Acetoacetyl-CoA (R00238, EC 2.3.1.16). Catalysed by acetyl-CoA acyltransferase: CGC45_01695.

## Further reactions
Hexadecanoic acid => Palmitoyl-CoA. ATP + Hexadecanoic acid + CoA <=> AMP + Palmitoyl-CoA + Diphosphate (R01280, EC 6.2.1.3). Catalysed by long-chain-fatty-acid---CoA ligase: CGC45_01710, CGC45_02765.
Hexadecanoyl-[acp] => 3-Oxostearoyl-[acp]. Hexadecanoyl-[acp] + Malonyl-[acyl-carrier protein] <=> 3-Oxostearoyl-[acp] + Acyl-carrier protein + CO2 (R07762, EC 2.3.1.179). Catalysed by 3-oxoacyl-[acyl-carrier-protein] synthase II: fabF.
3-Oxostearoyl-[acp] => (3R)-3-Hydroxyoctadecanoyl-[acyl-carrier protein]. 3-Oxostearoyl-[acp] + NADPH + H+ <=> (3R)-3-Hydroxyoctadecanoyl-[acyl-carrier protein] + NADP+ (R07763, EC 1.1.1.100). Catalysed by 3-oxoacyl-[acyl-carrier protein] reductase: fabG.
(3R)-3-Hydroxyoctadecanoyl-[acyl-carrier protein] => (2E)-Octadecenoyl-[acp]. (3R)-3-Hydroxyoctadecanoyl-[acyl-carrier protein] <=> (2E)-Octadecenoyl-[acp] + H2O (R07764, EC 2.3.1.-, 4.2.1.-). Catalysed by 3-hydroxyacyl-[acyl-carrier-protein] dehydratase: fabZ.
(2E)-Octadecenoyl-[acp] => Octadecanoyl-[acyl-carrier protein]. (2E)-Octadecenoyl-[acp] + NADH + H+ <=> Octadecanoyl-[acyl-carrier protein] + NAD+ (R07765, EC 1.3.1.9). Catalysed by enoyl-[acyl-carrier protein] reductase I: CGC45_03005.
Links Stearoyl-CoA and Oleoyl-CoA. Stearoyl-CoA + 2 Ferrocytochrome b5 + Oxygen + 2 H+ <=> Oleoyl-CoA + 2 Ferricytochrome b5 + 2 H2O (R02222, EC 1.14.19.1). Catalysed by stearoyl-CoA desaturase (Delta-9 desaturase): CGC45_07750.

Name of this pathway: Fatty acid metabolism - Francisella opportunistica
KEGG pathway foo01212
Class: Pathway map

## Modules complete in this genome
beta-Oxidation, acyl-CoA synthesis (M00086)
Fatty acid biosynthesis, initiation (M00082)
Fatty acid biosynthesis, elongation (M00083)
